Cofactor and Prosthetic Group Biosynthesis in Aeromonas veronii
Subsystem of KBase model GCF_001593245.1, a genome-scale metabolic model of Aeromonas veronii. It holds 6 reactions and 6 genes.
The model file names no subsystems; reactions are grouped by the subsystem or pathway that their identifiers have in BiGG, VMH, KEGG or MetaCyc, so a group may be only a fragment of its pathway.

- S-Adenosyl-L-methionine + S + Dethiobiotin -> L-Methionine + H+ + BIOT + 5'-Deoxyadenosine in the cytosol. Biotin synthase (EC 2.8.1.6), encoded by AMS64_RS16265.
- NADH + H+ + 2-C-methyl-D-erythritol2-4-cyclodiphosphate -> H2O + NAD + 1-Hydroxy-2-methyl-2-butenyl 4-diphosphate in the cytosol. 2C-methyl-D-erythritol 2,4 cyclodiphosphate dehydratase, encoded by AMS64_RS11615.
- 3 Fumarate + ProtoporphyrinogenIX <-> 3 Succinate + Protoporphyrin in the cytosol. protoporphyrinogen oxidase (anaerobic) (EC 1.3.3.4), encoded by AMS64_RS00960.
- ATP + L-Tyrosine + L-Cysteine + 1-deoxy-D-xylulose5-phosphate -> H2O + CO2 + PPi + AMP + L-Alanine + 2 H+ + 4-Methyl-5--2-phosphoethyl-thiazole + 4-Hydroxy-benzylalcohol in the cytosol. thiazole phosphate synthesis, encoded by AMS64_RS21155 and AMS64_RS21165 and AMS64_RS21160.
- S-Adenosyl-L-methionine + 2-Demethylmenaquinone 8 -> S-Adenosyl-homocysteine + H+ + Menaquinone 8 in the cytosol. S-adenosylmethione:2-demethylmenaquinone methyltransferase, no gene assigned.
- H2O + NAD + AIR -> NADH + 2 Formate + 4 H+ + 4-Amino-5-phosphomethyl-2-methylpyrimidine in the cytosol. 4-amino-2-methyl-5-phosphomethylpyrimidine synthetase, no gene assigned.